Folate biosynthesis in an organism or community that the file does not name
Subsystem of minNW_allOutput (diCenzo-GC/Tn-Core), a genome-scale metabolic model of an organism or community that the file does not name. It holds 6 reactions.
The model file names no subsystems; reactions are grouped by the subsystem or pathway that their identifiers have in BiGG, VMH, KEGG or MetaCyc, so a group may be only a fragment of its pathway.

- L-Glutamine + Chorismate ⇌ L-Glutamate + ADC in the cytosol. chorismate:L-glutamine aminotransferase (EC 2.6.1.85), no gene assigned.
- ATP + L-Glutamate + Dihydropteroate → H+ + ADP + Phosphate + Dihydrofolate in the cytosol. 7,8-dihydropteroate:L-glutamate ligase (ADP-forming) (EC 6.3.2.12, 6.3.2.17), no gene assigned.
- ADC → H+ + Pyruvate + ABEE in the cytosol. 4-amino-4-deoxychorismate pyruvate-lyase (EC 4.1.3.38), no gene assigned.
- ABEE + 6-hydroxymethyl dihydropterin ⇌ H2O + Dihydropteroate in the cytosol. 2-Amino-4-hydroxy-6-hydroxymethyl-7,8-dihydropteridine:4- (EC 2.5.1.15), no gene assigned.
- 3 H2O + 7,8-Dihydroneopterin 3'-triphosphate → 3 H+ + 3 Phosphate + Dihydroneopterin in the cytosol. 2-Amino-4-hydroxy-6-(erythro-1,2,3-trihydroxypropyl) (EC 3.1.3.1), no gene assigned.
- Dihydroneopterin ⇌ 6-hydroxymethyl dihydropterin + Glycolaldehyde in the cytosol. 2-Amino-4-hydroxy-6-(D-erythro-1,2,3-trihydroxypropyl)-7,8- (EC 4.1.2.25), no gene assigned.